Transport, Extracellular in an organism or community that the file does not name
Subsystem of Model Exported from COBRA Toolbox (Ampholyt/ppa-yli-comparison), a genome-scale metabolic model of an organism or community that the file does not name. It holds 171 reactions.

- H+ [extracellular] + 2-Hydroxybutyrate [extracellular] <=> H+ [cytoplasm] + 2-Hydroxybutyrate [cytoplasm]. 2-hydroxybutyrate cotransport with proton, no gene assigned.
- H+ [extracellular] + 8-Amino-7-oxononanoate [extracellular] <=> H+ [cytoplasm] + 8-Amino-7-oxononanoate [cytoplasm]. 8-Amino-7-oxononanoate reversible transport via proton symport, no gene assigned.
- D-Arabinose [extracellular] <=> D-Arabinose [cytoplasm]. D-arabinose reversible transport, no gene assigned.
- H+ [extracellular] + 7,8-Diaminononanoate [extracellular] <=> H+ [cytoplasm] + 7,8-Diaminononanoate [cytoplasm]. 7,8-Diaminononanoate reversible transport via proton symport, no gene assigned.
- H+ [extracellular] + potassium [extracellular] <=> H+ [cytoplasm] + potassium [cytoplasm]. potassium transport in via proton symport, no gene assigned.
- H+ [extracellular] + Melibiose [extracellular] => H+ [cytoplasm] + Melibiose [cytoplasm]. melibiose transport in via symport, no gene assigned.
- H+ [extracellular] + Sucrose [extracellular] => H+ [cytoplasm] + Sucrose [cytoplasm]. sucrose transport in via proton symport, no gene assigned.
- 2-methylbutyl acetate [cytoplasm] => 2-methylbutyl acetate [extracellular]. 2-methylbutyl transport (extracellular), no gene assigned.
- ethylacetate [cytoplasm] => ethylacetate [extracellular]. Acetyl-CoA:alcohol O-acetyltransferase, no gene assigned.
- Isoamyl acetate [cytoplasm] => Isoamyl acetate [extracellular]. Isoamyl acetate transport, no gene assigned.
- isobutyl acetate [cytoplasm] => isobutyl acetate [extracellular]. isobutyl acetate transport, no gene assigned.
- Phenethyl acetate [cytoplasm] => Phenethyl acetate [extracellular]. Phenethyl acetate transport, no gene assigned.
- Taurine [cytoplasm] <=> Taurine [extracellular]. Taurine transport, no gene assigned.
- H+ [extracellular] + 5-Aminolevulinate [extracellular] => H+ [cytoplasm] + 5-Aminolevulinate [cytoplasm]. 5-Aminolevulinate transport in via proton symport, no gene assigned.
- H+ [extracellular] + 4-Aminobutanoate [extracellular] <=> H+ [cytoplasm] + 4-Aminobutanoate [cytoplasm]. 4-aminobutyrate reversible transport in via proton symport, no gene assigned.
- H+ [extracellular] + Citrate [extracellular] <=> H+ [cytoplasm] + Citrate [cytoplasm]. citrate reversible transport via symport, no gene assigned.
- octadecadienoate [extracellular] => octadecadienoate [cytoplasm]. Octadecynoate (n-C18:2) transport in via uniport, no gene assigned.
- Adenosine 3',5'-bisphosphate [extracellular] <=> Adenosine 3',5'-bisphosphate [cytoplasm]. PAP reversible uniport, no gene assigned.
- H+ [extracellular] + D-Alanine [extracellular] <=> H+ [cytoplasm] + D-Alanine [cytoplasm]. D-alanine reversible transport via proton symport, no gene assigned.
- episterol [extracellular] <=> episterol [cytoplasm]. episterol reversible transport, no gene assigned.
- H+ [extracellular] + D-Phenylalanine [extracellular] <=> H+ [cytoplasm] + D-Phenylalanine [cytoplasm]. D-phenylalanine reversible transport via proton symport, no gene assigned.
- Acetaldehyde [extracellular] <=> Acetaldehyde [cytoplasm]. acetaldehyde reversible transport, no gene assigned.
- H+ [extracellular] + Acetate [extracellular] <=> H+ [cytoplasm] + Acetate [cytoplasm]. acetate reversible transport via proton symport, no gene assigned.
- Acetate [extracellular] <=> Acetate [cytoplasm]. acetate transporter, no gene assigned.
- H+ [extracellular] + Adenine [extracellular] => H+ [cytoplasm] + Adenine [cytoplasm]. adenine transport in via proton symport, no gene assigned.
- H+ [extracellular] + Adenosine [extracellular] => H+ [cytoplasm] + Adenosine [cytoplasm]. adenosine transport in via proton symport, no gene assigned.
- H+ [extracellular] + L-Alanine [extracellular] <=> H+ [cytoplasm] + L-Alanine [cytoplasm]. L-alanine reversible transport via proton symport, no gene assigned.
- Allantoate [extracellular] => Allantoate [cytoplasm]. allantoate irreversible uniport, no gene assigned.
- H+ [extracellular] + S-Adenosyl-L-methionine [extracellular] => H+ [cytoplasm] + S-Adenosyl-L-methionine [cytoplasm]. S-adenosyl-L-methionine transport in via proton symport, no gene assigned.
- L-Arabinose [extracellular] <=> L-Arabinose [cytoplasm]. L-arabinoase extracellular transport, no gene assigned.
- H+ [extracellular] + L-Arginine [extracellular] <=> H+ [cytoplasm] + L-Arginine [cytoplasm]. L-arganine reversible transport via proton symport, no gene assigned.
- L-Asparagine [extracellular] + H+ [extracellular] <=> H+ [cytoplasm] + L-Asparagine [cytoplasm]. L-asparagine reversible transport via proton symport, no gene assigned.
- L-Aspartate [extracellular] + H+ [extracellular] <=> H+ [cytoplasm] + L-Aspartate [cytoplasm]. L-aspartate reversible transport via proton symport, no gene assigned.
- H2O [cytoplasm] + ATP [cytoplasm] => Phosphate [cytoplasm] + ADP [cytoplasm] + H+ [extracellular]. ATPase, cytosolic (EC 3.6.1.15, 3.6.1.3, 3.6.1.5), no gene assigned.
- H+ [extracellular] + Biotin [extracellular] => H+ [cytoplasm] + Biotin [cytoplasm]. Biotin uptake, no gene assigned.
- H+ [extracellular] + Choline [extracellular] => H+ [cytoplasm] + Choline [cytoplasm]. choline transport via proton symport, no gene assigned.
- Carnitine [extracellular] <=> Carnitine [cytoplasm]. L-carnitine reversible transport, no gene assigned.
- H+ [extracellular] + Cytosine [extracellular] => H+ [cytoplasm] + Cytosine [cytoplasm]. cytosine transport in via proton symport, no gene assigned.
- H+ [extracellular] + L-Cysteine [extracellular] <=> H+ [cytoplasm] + L-Cysteine [cytoplasm]. L-cysteine reversible transport via proton symport, no gene assigned.
- H+ [extracellular] + Cytidine [extracellular] => H+ [cytoplasm] + Cytidine [cytoplasm]. cytidine transport in via proton symport, no gene assigned.
- H+ [extracellular] + Deoxyadenosine [extracellular] => H+ [cytoplasm] + Deoxyadenosine [cytoplasm]. deoxyadenosine transport in via proton symport, no gene assigned.
- H+ [extracellular] + Deoxycytidine [extracellular] => H+ [cytoplasm] + Deoxycytidine [cytoplasm]. deoxycytidine transport in via proton symport, no gene assigned.
- H+ [extracellular] + Deoxyguanosine [extracellular] => H+ [cytoplasm] + Deoxyguanosine [cytoplasm]. deoxyguanosine transport in via proton symport, no gene assigned.
- H+ [extracellular] + Deoxyinosine [extracellular] => H+ [cytoplasm] + Deoxyinosine [cytoplasm]. deoxyinosine transport in via proton symport, no gene assigned.
- dTTP [extracellular] <=> dTTP [cytoplasm]. dTTP reversible uniport, no gene assigned.
- H+ [extracellular] + Deoxyuridine [extracellular] => H+ [cytoplasm] + Deoxyuridine [cytoplasm]. deoxyuridine transport in via proton symport, no gene assigned.
- Ergosterol [extracellular] <=> Ergosterol [cytoplasm]. ergosterol reversible transport, no gene assigned.
- Ethanolamine [extracellular] <=> Ethanolamine [cytoplasm]. ethanolamine transport via diffusion (extracellular), no gene assigned.
- H+ [extracellular] + D-Fructose [extracellular] => H+ [cytoplasm] + D-Fructose [cytoplasm]. D-fructose transport in via proton symport, no gene assigned.
- H+ [extracellular] + Fumarate [extracellular] <=> H+ [cytoplasm] + Fumarate [cytoplasm]. fumarate reversible transport via symport, no gene assigned.
- sn-glycero-3-Phosphocholine [extracellular] <=> sn-glycero-3-Phosphocholine [cytoplasm]. glycero-3-phosphocholine transport (extracellular to cytosol), no gene assigned.
- H+ [extracellular] + D-Galactose [extracellular] => H+ [cytoplasm] + D-Galactose [cytoplasm]. D-galactose transport in via proton symport, no gene assigned.
- D-Glucosamine 6-phosphate [extracellular] <=> D-Glucosamine 6-phosphate [cytoplasm]. D-glucosamine 6-phosphate reversible uniport, no gene assigned.
- Glycolaldehyde [extracellular] <=> Glycolaldehyde [cytoplasm]. Glycoaldehydye reversible transport, no gene assigned.
- D-Glucose [extracellular] => D-Glucose [cytoplasm]. glucose transport (uniport), no gene assigned.
- H+ [extracellular] + L-Glutamine [extracellular] <=> H+ [cytoplasm] + L-Glutamine [cytoplasm]. L-glutamine reversible transport via proton symport, no gene assigned.
- H+ [extracellular] + L-Glutamate [extracellular] <=> H+ [cytoplasm] + L-Glutamate [cytoplasm]. L-glutamate transport via proton symport, reversible, no gene assigned.
- H+ [extracellular] + Glycine [extracellular] <=> H+ [cytoplasm] + Glycine [cytoplasm]. glycine reversible transport via proton symport, no gene assigned.
- H+ [extracellular] + Guanosine [extracellular] => H+ [cytoplasm] + Guanosine [cytoplasm]. guanosine transport in via proton symport, no gene assigned.
- Oxidized glutathione [extracellular] => Oxidized glutathione [cytoplasm]. oxidized glutathione irreversible uniport, no gene assigned.
- Reduced glutathione [extracellular] => Reduced glutathione [cytoplasm]. glutathione transport, no gene assigned.
- H+ [extracellular] + Guanine [extracellular] <=> H+ [cytoplasm] + Guanine [cytoplasm]. guanine reversible transport via proton symport, no gene assigned.
- Hexadecanoate [extracellular] <=> Hexadecanoate [cytoplasm]. Hexadecanoate (n-C16:0) transport in via uniport, no gene assigned.
- Hexadecenoate [extracellular] <=> Hexadecenoate [cytoplasm]. hexadecenoate (n-C16:1) transport in via uniport, no gene assigned.
- H+ [extracellular] + L-Histidine [extracellular] <=> H+ [cytoplasm] + L-Histidine [cytoplasm]. L-histidine reversible transport via proton symport, no gene assigned.
- H+ [extracellular] + Hypoxanthine [extracellular] <=> H+ [cytoplasm] + Hypoxanthine [cytoplasm]. hypoxanthine reversible transport via proton symport, no gene assigned.
- Indole-3-acetaldehyde [cytoplasm] <=> Indole-3-acetaldehyde [extracellular]. Indoleacetaldehyde transport (extracellular), no gene assigned.
- H+ [extracellular] + L-Isoleucine [extracellular] <=> H+ [cytoplasm] + L-Isoleucine [cytoplasm]. L-isoleucine reversible transport via proton symport, no gene assigned.
- H+ [extracellular] + Inosine [extracellular] => H+ [cytoplasm] + Inosine [cytoplasm]. inosine transport in via proton symport, no gene assigned.
- H+ [extracellular] + myo-Inositol [extracellular] => H+ [cytoplasm] + myo-Inositol [cytoplasm]. inositol transport in via proton symport, no gene assigned.
- H+ [extracellular] + L-Leucine [extracellular] <=> H+ [cytoplasm] + L-Leucine [cytoplasm]. L-leucine reversible transport via proton symport, no gene assigned.
- H+ [extracellular] + L-Lactate [extracellular] <=> H+ [cytoplasm] + L-Lactate [cytoplasm]. L-lactate reversible transport via proton symport, no gene assigned.
- L-Lactate [extracellular] <=> L-Lactate [cytoplasm]. (S)-Lactate permease, no gene assigned.
- H+ [extracellular] + L-Lysine [extracellular] <=> H+ [cytoplasm] + L-Lysine [cytoplasm]. L-lysine reversible transport via proton symport, no gene assigned.
- H+ [extracellular] + L-Malate [extracellular] <=> H+ [cytoplasm] + L-Malate [cytoplasm]. L-malate reversible transport via proton symport, no gene assigned.
- 2-Oxoglutarate [cytoplasm] + L-Malate [extracellular] <=> L-Malate [cytoplasm] + 2-Oxoglutarate [extracellular]. alpha-ketoglutarate/malate transporter, no gene assigned.
- H+ [extracellular] + 2-Oxoglutarate [extracellular] <=> H+ [cytoplasm] + 2-Oxoglutarate [cytoplasm]. 2-oxoglutarate reversible transport via symport, no gene assigned.
- H+ [extracellular] + Maltose [extracellular] => H+ [cytoplasm] + Maltose [cytoplasm]. maltose transport in via proton symport, no gene assigned.
- H+ [extracellular] + D-Mannose [extracellular] => H+ [cytoplasm] + D-Mannose [cytoplasm]. D-mannose transport in via proton symport, no gene assigned.
- H+ [extracellular] + L-Methionine [extracellular] <=> H+ [cytoplasm] + L-Methionine [cytoplasm]. L-methionine reversible transport via proton symport, no gene assigned.
- H+ [extracellular] + S-Methyl-L-methionine [extracellular] => H+ [cytoplasm] + S-Methyl-L-methionine [cytoplasm]. S-methylmethionine permease, no gene assigned.
- H+ [extracellular] + Sodium [cytoplasm] <=> H+ [cytoplasm] + Sodium [extracellular]. sodium proton antiporter (H:NA is 1:1), no gene assigned.
- H+ [extracellular] + Nicotinamide D-ribonucleotide [extracellular] => H+ [cytoplasm] + Nicotinamide D-ribonucleotide [cytoplasm]. nmntp, no gene assigned.
- octadecanoate [extracellular] <=> octadecanoate [cytoplasm]. Octadecanoate (n-C18:0) transport in via uniport, no gene assigned.
- H+ [extracellular] + Ornithine [extracellular] <=> H+ [cytoplasm] + Ornithine [cytoplasm]. orntithine reversible transport in via proton symport, no gene assigned.
- H+ [extracellular] + L-Phenylalanine [extracellular] <=> H+ [cytoplasm] + L-Phenylalanine [cytoplasm]. L-phenylalanine reversible transport via proton symport, no gene assigned.
- H+ [extracellular] + (R)-Pantothenate [extracellular] <=> H+ [cytoplasm] + (R)-Pantothenate [cytoplasm]. Pantothenate reversible transport via proton symport, no gene assigned.
- H+ [extracellular] + L-Proline [extracellular] <=> H+ [cytoplasm] + L-Proline [cytoplasm]. L-proline reversible transport via proton symport, no gene assigned.
- Riboflavin [extracellular] + H+ [extracellular] => H+ [cytoplasm] + Riboflavin [cytoplasm]. riboflavin transport in via proton symport, no gene assigned.
- L-Sorbitol [extracellular] <=> L-Sorbitol [cytoplasm]. L-sorbitol transport via passive diffusion, no gene assigned.
- H+ [extracellular] + L-Serine [extracellular] <=> H+ [cytoplasm] + L-Serine [cytoplasm]. L-serine reversible transport via proton symport, no gene assigned.
- L-Sorbose [extracellular] <=> L-Sorbose [cytoplasm]. L-sorbose reversible transport, no gene assigned.
- H+ [extracellular] + Succinate [extracellular] <=> H+ [cytoplasm] + Succinate [cytoplasm]. succinate transport via proton symport, no gene assigned.
- H+ [extracellular] + Thymidine [extracellular] => H+ [cytoplasm] + Thymidine [cytoplasm]. thymidine transport in via proton symport, no gene assigned.
- H+ [extracellular] + Thiamine [extracellular] => H+ [cytoplasm] + Thiamine [cytoplasm]. Thiamine transport in via proton symport, no gene assigned.
- H+ [extracellular] + L-Threonine [extracellular] <=> H+ [cytoplasm] + L-Threonine [cytoplasm]. L-threonine reversible transport via proton symport, no gene assigned.
- H+ [extracellular] + Thymine [cytoplasm] <=> H+ [cytoplasm] + Thymine [extracellular]. thymine reversible transport via proton antiport, no gene assigned.
- Trehalose [extracellular] + H+ [extracellular] => H+ [cytoplasm] + Trehalose [cytoplasm]. trehalose transport in via proton symporter, no gene assigned.
- H+ [extracellular] + L-Tryptophan [extracellular] <=> H+ [cytoplasm] + L-Tryptophan [cytoplasm]. L-tryptophan reversible transport via proton symport, no gene assigned.
- H+ [extracellular] + L-Tyrosine [extracellular] <=> H+ [cytoplasm] + L-Tyrosine [cytoplasm]. L-tyrosine reversible transport via proton symport, no gene assigned.
- H+ [extracellular] + Uracil [extracellular] => H+ [cytoplasm] + Uracil [cytoplasm]. uracil transport in via proton symport, no gene assigned.
- H+ [extracellular] + Uridine [extracellular] => H+ [cytoplasm] + Uridine [cytoplasm]. uridine transport in via proton symport, no gene assigned.
- H+ [extracellular] + L-Valine [extracellular] <=> H+ [cytoplasm] + L-Valine [cytoplasm]. L-valine reversible transport via proton symport, no gene assigned.
- Xanthine [extracellular] <=> Xanthine [cytoplasm]. xanthine reversible transport, no gene assigned.
- H+ [extracellular] + Xanthosine [extracellular] => H+ [cytoplasm] + Xanthosine [cytoplasm]. xanthosine transport in via proton symport, no gene assigned.
- D-Xylose [extracellular] <=> D-Xylose [cytoplasm]. D-xylose reversible transport, no gene assigned.
- Xylitol [extracellular] <=> Xylitol [cytoplasm]. Xylitol transport via passive diffusion, no gene assigned.
- zymosterol [extracellular] <=> zymosterol [cytoplasm]. zymosterol reversible transport, no gene assigned.
- 2-Methylbutanal [cytoplasm] <=> 2-Methylbutanal [extracellular]. 2-Methylbutanal transport (extracellular), no gene assigned.
- 2-methyl-1-butanol [cytoplasm] <=> 2-methyl-1-butanol [extracellular]. 2-methyl-1-butanol transport (extracellular), no gene assigned.
- 2-methylpropanal [cytoplasm] <=> 2-methylpropanal [extracellular]. 2-methylpropanal transport (extracellular), no gene assigned.
- 2-Phenylethanol [extracellular] <=> 2-Phenylethanol [cytoplasm]. 2-phenylethanol reversible transport, no gene assigned.
- 3-Carboxy-3-hydroxy-4-methylpentanoate [cytoplasm] <=> 3-Carboxy-3-hydroxy-4-methylpentanoate [extracellular]. 2-Isopropylmalate transport, diffusion, no gene assigned.
- 3-Methylbutanal [cytoplasm] <=> 3-Methylbutanal [extracellular]. 3-methylbutanal transport (extracellular), no gene assigned.
- (S)-3-Methyl-2-oxopentanoate [extracellular] <=> (S)-3-Methyl-2-oxopentanoate [cytoplasm]. 3mop reversible trasport, no gene assigned.
- 4-Aminobenzoate [cytoplasm] <=> 4-Aminobenzoate [extracellular]. 4-Aminobenzoate mitochondrial transport via diffusion, no gene assigned.
- BDOH [cytoplasm] <=> BDOH [extracellular]. (R,R)-butanediol transport, no gene assigned.
- fecosterol [extracellular] <=> fecosterol [cytoplasm]. fecosterol reversible transport, no gene assigned.
- sn-Glycero-3-phospho-1-inositol [extracellular] <=> sn-Glycero-3-phospho-1-inositol [cytoplasm]. glycero-3-phospho-1-inositol transport (extracellular to cytosol), no gene assigned.
- Glyoxylate [cytoplasm] <=> Glyoxylate [extracellular]. glyoxylate transport, no gene assigned.
- Isoamyl alcohol [cytoplasm] <=> Isoamyl alcohol [extracellular]. isoamyl alcohol transport (extracellular), no gene assigned.
- Isobutyl alcohol [cytoplasm] <=> Isobutyl alcohol [extracellular]. isobutyl alcohol transport (extracellular), no gene assigned.
- Indole-3-ethanol [cytoplasm] <=> Indole-3-ethanol [extracellular]. Tryptophol transport (extracellular, no gene assigned.
- Lanosterol [extracellular] <=> Lanosterol [cytoplasm]. lanosterol reversible transport, no gene assigned.
- Nicotinate [extracellular] <=> Nicotinate [cytoplasm]. Nicotinic acid transport, no gene assigned.
- NADP [cytoplasm] <=> NADP [extracellular]. NADP transporter, no gene assigned.
- N,N-bisformyl-dityrosine [cytoplasm] => N,N-bisformyl-dityrosine [extracellular]. N,N-bisformyl-dityrosine transport (extracellular), no gene assigned.
- Ammonium [cytoplasm] => Ammonium [extracellular]. ammonia transport (efflux, cytosol to extracellular), no gene assigned.
- Oxaloacetate [cytoplasm] <=> Oxaloacetate [extracellular]. Oxaloacetate transport (EC 5.3.2.2), no gene assigned.
- Phenylacetaldehyde [cytoplasm] <=> Phenylacetaldehyde [extracellular]. Phenylacetaldehyde transport (extracellular), no gene assigned.
- Sulfite [cytoplasm] => Sulfite [extracellular]. sulfite transport (efflux, cytosol to extracellular), no gene assigned.
- H+ [cytoplasm] + Spermine [extracellular] => H+ [extracellular] + Spermine [cytoplasm]. spermine transport via proton antiport irreversible, no gene assigned.
- tetradecanoate [extracellular] <=> tetradecanoate [cytoplasm]. fatty acid transport, no gene assigned.
- Sulfur [extracellular] => Sulfur [cytoplasm]. sulfur diffusion, no gene assigned.
- Nitrate [extracellular] => Nitrate [cytoplasm]. Nitrate permease, no gene assigned.
- acyl carrier protein [extracellular] => acyl carrier protein [cytoplasm]. acp permease, no gene assigned.
- Chitin (monomer) [extracellular] <=> Chitin (monomer) [cytoplasm]. chitin permease, no gene assigned.
- Chitosan [extracellular] <=> Chitosan [cytoplasm]. Chitosan permease, no gene assigned.
- D-Lactate [extracellular] <=> D-Lactate [cytoplasm]. (R)-Lactate permease, no gene assigned.
- H+ [extracellular] + D-Lactate [extracellular] <=> H+ [cytoplasm] + D-Lactate [cytoplasm]. D-lactate transport via proton symport, no gene assigned.
- Biomass [cytoplasm] => Biomass [extracellular]. Growth, no gene assigned.
- D-Mannitol [extracellular] <=> D-Mannitol [cytoplasm]. D-mannitol transport via passive diffusion, no gene assigned.
- Methanol [cytoplasm] <=> Methanol [extracellular]. Methanol extracellular transport, no gene assigned.
- L-Arabinitol [extracellular] <=> L-Arabinitol [cytoplasm]. L-arabinitol transport via passive diffusion, no gene assigned.
- Allantoin [extracellular] => Allantoin [cytoplasm]. allantoin irreversible uniport, no gene assigned.
- CO2 [extracellular] <=> CO2 [cytoplasm]. CO2 transporter via diffusion, no gene assigned.
- Ethanol [extracellular] <=> Ethanol [cytoplasm]. ethanol reversible transport, no gene assigned.
- Fe2+ [extracellular] => Fe2+ [cytoplasm]. iron (II) transport, no gene assigned.
- Formate [extracellular] <=> Formate [cytoplasm]. formate transport via diffusion, no gene assigned.
- H2O [extracellular] <=> H2O [cytoplasm]. H2O transport via diffusion, no gene assigned.
- Ammonium [extracellular] <=> Ammonium [cytoplasm]. ammonia reversible transport, no gene assigned.
- Oxygen [extracellular] <=> Oxygen [cytoplasm]. o2 transport (diffusion), no gene assigned.
- octadecenoate [extracellular] <=> octadecenoate [cytoplasm]. Octadecenoate (n-C18:1) transport in via uniport, no gene assigned.
- Phosphate [extracellular] + H+ [extracellular] <=> H+ [cytoplasm] + Phosphate [cytoplasm]. phosphate reversible transport via symport, no gene assigned.
- D-Sorbitol [extracellular] <=> D-Sorbitol [cytoplasm]. D-sorbitol transport via passive diffusion, no gene assigned.
- Sulfate [extracellular] => Sulfate [cytoplasm]. sulfate irreversible uniport, no gene assigned.
- H+ [extracellular] <=> H+ [cytoplasm]. H+ diffusion, no gene assigned.
- D-Arabitol [cytoplasm] <=> D-Arabitol [extracellular]. D-arabinitol transport via passive diffusion, no gene assigned.
- fab [cytoplasm] => fab [extracellular]. FAB transport, no gene assigned.
- rol [cytoplasm] => rol [extracellular]. ROL transport, no gene assigned.
- L-rhamnose [extracellular] <=> L-rhamnose [cytoplasm]. L-rhamnose transport, no gene assigned.
- H+ [extracellular] + Pyruvate [extracellular] => H+ [cytoplasm] + Pyruvate [cytoplasm]. pyruvate transport in via proton symport, no gene assigned.
- Pyruvate [cytoplasm] <=> Pyruvate [extracellular]. Pyruvate exchange, diffusion, no gene assigned.
- 2 H+ [extracellular] + Urea [extracellular] <=> 2 H+ [cytoplasm] + Urea [cytoplasm]. urea reversible transport via proton symport (2 H+), no gene assigned.
- Urea [cytoplasm] <=> Urea [extracellular]. Urea transport via facilitate diffusion, no gene assigned.
- H+ [extracellular] + Glycerol [extracellular] => H+ [cytoplasm] + Glycerol [cytoplasm]. glycerol transport via symport, no gene assigned.
- Glycerol [cytoplasm] <=> Glycerol [extracellular]. glycerol transport via channel, no gene assigned.
- H+ [cytoplasm] + Putrescine [extracellular] => H+ [extracellular] + Putrescine [cytoplasm]. putrescine transport in via proton antiport, irreversible, no gene assigned.
- Putrescine [cytoplasm] => Putrescine [extracellular]. putrescine excretion (cytosol to extracellular), no gene assigned.
- H+ [cytoplasm] + Spermidine [extracellular] => H+ [extracellular] + Spermidine [cytoplasm]. spermidine transport in via proton antiport, no gene assigned.
- Spermidine [cytoplasm] => Spermidine [extracellular]. spermidine excretion (cytosol to extracellular), no gene assigned.